AGORA2 Enterococcus faecalis T7: Purine catabolism
Organism: Enterococcus faecalis T7
11 reactions and 11 genes.

- 5-amino-1-(5-phospho-D-ribosyl)imidazole-4-carboxylate + H+ → 5-amino-1-(5-phospho-D-ribosyl)imidazole + CO2 in the cytosol. 5aizc decarboxylase (EC 4.1.1.21), encoded by (WUE_RS14280 and (WUE_RS16095 or WUE_RS14275)) or (WUE_RS14275 or WUE_RS16095) or WUE_RS14280.
- Adenosine + H2O + H+ → Inosine + Ammonium in the cytosol. Adenosine Deaminase (EC 3.5.4.4), encoded by WUE_RS05160.
- Inosine + phosphate ⇌ Hypoxanthine + alpha-D-Ribose 1-phosphate in the cytosol. Purine-Nucleoside Phosphorylase (Inosine) (EC 2.4.2.1, 2.4.2.15), encoded by WUE_RS05220 or WUE_RS05225.
- Deoxyinosine + phosphate ⇌ 2-Deoxy-D-ribose 1-phosphate + Hypoxanthine in the cytosol. Purine-Nucleoside Phosphorylase (Deoxyinosine) (EC 2.4.2.1, 2.4.2.4), encoded by WUE_RS05225 or WUE_RS05220.
- 2-deoxyadenosine + phosphate ⇌ 2-Deoxy-D-ribose 1-phosphate + Adenine in the cytosol. Purine-Nucleoside Phosphorylase (Deoxyadenosine) (EC 2.4.2.1), encoded by WUE_RS05220 or WUE_RS05225.
- Deoxyguanosine + phosphate ⇌ 2-Deoxy-D-ribose 1-phosphate + Guanine in the cytosol. Purine-Nucleoside Phosphorylase (Deoxyguanosine) (EC 2.4.2.1, 2.4.2.4), encoded by WUE_RS05220 or WUE_RS05225.
- Guanosine + phosphate ⇌ Guanine + alpha-D-Ribose 1-phosphate in the cytosol. Purine-Nucleoside Phosphorylase (Guanosine) (EC 2.4.2.1, 2.4.2.15), encoded by WUE_RS05220 or WUE_RS05225.
- Adenosine + H2O → Adenine + D-ribose in the cytosol. adenosine hydrolase (EC 3.2.2.8), encoded by WUE_RS14780.
- H2O + IMP → Inosine + phosphate in the cytosol. 5-Nucleotidase (IMP) (EC 3.1.3.5, 3.1.3.99), encoded by WUE_RS04135.
- 5-Phospho-alpha-D-ribose 1-diphosphate + Xanthine → Diphosphate + Xanthosine 5-phosphate in the cytosol. xanthine phosphoribosyltransferase (EC 2.4.2.22, 2.4.2.8), encoded by WUE_RS05580 or WUE_RS16110.
- H2O + NAD+ + Xanthine → H+ + NADH + Urate in the cytosol. Xanthine:NAD+ Oxidoreductase (EC 1.17.1.4), encoded by WUE_RS16890 and WUE_RS16890 and unknown gene.